159 (SBRG/bigg_models): Inner Membrane
Organism: an organism or community that the file does not name
17 reactions.

1. Butyrate transport via proton symport, reversible (periplasm) (BUTt2rpp)
   Butyrate (n-C4:0) [periplasm] + H+ [periplasm] ⇌ Butyrate (n-C4:0) [cytosol] + H+ [cytosol]

2. 3-(3-hydroxyphenyl)propionate transport via proton symport, reversible (periplasm) (HPPPNt2rpp)
   3-(3-hydroxy-phenyl)propionate [periplasm] + H+ [periplasm] ⇌ H+ [cytosol] + 3-(3-hydroxy-phenyl)propionate [cytosol]

3. Cytosine transport in via proton symport (periplasm) (CSNt2pp)
   Cytosine [periplasm] + H+ [periplasm] → H+ [cytosol] + Cytosine [cytosol]

4. D-galactonate transport via proton symport (periplasm) (GALCTNt2pp)
   H+ [periplasm] + D-Galactonate [periplasm] → D-Galactonate [cytosol] + H+ [cytosol]

5. 5-Dehydro-D-gluconate transport via proton symport, reversible (periplasm) (5DGLCNt2rpp)
   5-Dehydro-D-gluconate [periplasm] + H+ [periplasm] ⇌ H+ [cytosol] + 5-Dehydro-D-gluconate [cytosol]

6. L-xylulose transport in via proton symport (periplasm) (XYLUt2pp)
   H+ [periplasm] + L-Xylulose [periplasm] → L-Xylulose [cytosol] + H+ [cytosol]

7. D-allose transport via ABC system (periplasm) (ALLabcpp)
   ATP [cytosol] + D-Allose [periplasm] + H2O [cytosol] → ADP [cytosol] + H+ [cytosol] + Phosphate [cytosol] + D-Allose [cytosol]

8. S-methylmethionine permease (periplasm) (MMETt2pp)
   S-Methyl-L-methionine [periplasm] + H+ [periplasm] → S-Methyl-L-methionine [cytosol] + H+ [cytosol]

9. Cyanate transport via proton symport (periplasm) (CYNTt2pp)
   Cyanate [periplasm] + H+ [periplasm] → H+ [cytosol] + Cyanate [cytosol]

10. URAt2rpp
   H+ [periplasm] + Uracil [periplasm] ⇌ Uracil [cytosol] + H+ [cytosol]

11. Acetoacetate transport via proton symport  (periplasm) (ACACt2pp)
   Acetoacetate [periplasm] + H+ [periplasm] ⇌ H+ [cytosol] + Acetoacetate [cytosol]

12. CYTDt2rpp
   H+ [periplasm] + Cytidine [periplasm] ⇌ Cytidine [cytosol] + H+ [cytosol]

13. Lactose transport via proton symport (periplasm) (LCTStpp)
   Lactose [periplasm] + H+ [periplasm] ⇌ Lactose [cytosol] + H+ [cytosol]

14. Xanthosine transport via proton symport (periplasm) (XTSNt2rpp)
   H+ [periplasm] + Xanthosine [periplasm] ⇌ Xanthosine [cytosol] + H+ [cytosol]

15. L-idonate transport via proton symport, reversible (periplasm) (IDONt2rpp), EC 3.6.3
   H+ [periplasm] + L-Idonate [periplasm] ⇌ H+ [cytosol] + L-Idonate [cytosol]

16. URIt2rpp
   Uridine [periplasm] + H+ [periplasm] ⇌ Uridine [cytosol] + H+ [cytosol]

17. 3-hydroxycinnamic acid transport via proton symport, reversible (periplasm) (HCINNMt2rpp)
   3-hydroxycinnamic acid [periplasm] + H+ [periplasm] ⇌ 3-hydroxycinnamic acid [cytosol] + H+ [cytosol]